N-glycan degradation in Actinobacillus pleuropneumoniae serovar 6 str Femo
Subsystem of AGORA2 Actinobacillus pleuropneumoniae serovar 6 str Femo, a genome-scale metabolic model of Actinobacillus pleuropneumoniae serovar 6 str Femo, version 2.01. It holds 4 reactions and 5 genes.

1. CMP-N-acetylneuraminate:alpha-N-acetylneuraminyl-2,3-beta-D-galactoside alpha-2,8-N-acetylneuraminyltransferase
   CMP-N-acetyl-beta-neuraminate(2-) + alpha-N-acetylneuraminosyl-(2->3)-beta-D-galactosyl-(1->4)-beta-D-glucosylceramide(1-) <-> CMP + GD3 + H+  (cytosol)
   Genes: APP6_RS09000

2. CMP-N-acetylneuraminate:alpha-N-acetylneuraminyl-2,3-beta-D-galactoside alpha-2,8-N-acetylneuraminyltransferase
   alpha-N-Acetylneuraminyl-2,3-beta-D-galactosyl-R + CMP-N-acetyl-beta-neuraminate(2-) <-> alpha-N-Acetylneuraminyl-2,8-alpha-N-acetylneuraminyl-2,3-beta-D- galactosyl-R + CMP + H+  (cytosol)
   Genes: APP6_RS09000

3. D-Galactosyl-N-acetyl-D-galactosaminyl-(N-acetylneuraminyl)-D- galactosyl-D-glucosylceramide galactohydrolase
   ganglioside GM1 + H2O <-> N-Acetyl-D-galactosaminyl-1,4-beta-N-acetylneuraminyl-2,3-alpha-D- galactosyl-1,4-beta-D-glucosylceramide + D-Galactose  (cytosol)
   Genes: WP_005608213.1 or APP6_RS08315

4. UDP-alpha-D-galactose:D-galactosyl-(1->4)-beta-D-glucosyl-R 3-beta-galactosyltransferase
   D-Galactosyl-1,4-beta-D-glucosyl-R + UDP-D-galactose(2-) <-> D-Galactosyl-1,3-beta-D-galactosyl-1,4-beta-D-glucosyl-R + H+ + UDP  (cytosol)
   Genes: APP6_RS05220 or WP_043990848.1